Pathway: Biosynthesis of nucleotide sugars - Adlercreutzia equolifaciens
KEGG pathway aeq01250
Organism: Adlercreutzia equolifaciens (Prokaryotes > Bacteria > Actinomycetota > Adlercreutzia)
The steps and any description are KEGG's general ones. This genome's genes are matched to them by orthology.
Class: Pathway map

[UDP-MurNAc biosynthesis, Fru-6P => UDP-MurNAc (module M00995, complete in this genome)]
(1) D-Fructose 6-phosphate => D-Glucosamine 6-phosphate. L-Glutamine + D-Fructose 6-phosphate <=> L-Glutamate + D-Glucosamine 6-phosphate (R00768, EC 2.6.1.16). Catalysed by glutamine---fructose-6-phosphate transaminase (isomerizing): AEQU_0636.
(2) D-Glucosamine 6-phosphate => alpha-D-Glucosamine 1-phosphate. alpha-D-Glucosamine 1-phosphate <=> D-Glucosamine 6-phosphate (R02060, EC 5.4.2.10). Catalysed by phosphoglucosamine mutase: AEQU_0227.
(3) alpha-D-Glucosamine 1-phosphate => N-Acetyl-alpha-D-glucosamine 1-phosphate. Acetyl-CoA + alpha-D-Glucosamine 1-phosphate <=> CoA + N-Acetyl-alpha-D-glucosamine 1-phosphate (R05332, EC 2.3.1.157). Catalysed by bifunctional UDP-N-acetylglucosamine pyrophosphorylase / glucosamine-1-phosphate N-acetyltransferase: AEQU_1536.
(4) N-Acetyl-alpha-D-glucosamine 1-phosphate => UDP-N-acetyl-alpha-D-glucosamine. UTP + N-Acetyl-alpha-D-glucosamine 1-phosphate <=> Diphosphate + UDP-N-acetyl-alpha-D-glucosamine (R00416, EC 2.7.7.23). Catalysed by bifunctional UDP-N-acetylglucosamine pyrophosphorylase / glucosamine-1-phosphate N-acetyltransferase: AEQU_1536.
(5) UDP-N-acetyl-alpha-D-glucosamine => UDP-N-acetyl-3-(1-carboxyvinyl)-D-glucosamine. Phosphoenolpyruvate + UDP-N-acetyl-alpha-D-glucosamine <=> UDP-N-acetyl-3-(1-carboxyvinyl)-D-glucosamine + Orthophosphate (R00660, EC 2.5.1.7). Catalysed by UDP-N-acetylglucosamine 1-carboxyvinyltransferase: AEQU_1319.
(6) UDP-N-acetyl-3-(1-carboxyvinyl)-D-glucosamine => UDP-N-acetylmuramate. UDP-N-acetylmuramate + NAD+ <=> UDP-N-acetyl-3-(1-carboxyvinyl)-D-glucosamine + NADH + H+ (R03191, EC 1.3.1.98). Catalysed by UDP-N-acetylmuramate dehydrogenase: AEQU_1420, AEQU_2003. Alternatively: UDP-N-acetylmuramate + NADP+ <=> UDP-N-acetyl-3-(1-carboxyvinyl)-D-glucosamine + NADPH + H+ (R03192, EC 1.3.1.98). Catalysed by UDP-N-acetylmuramate dehydrogenase: AEQU_1420, AEQU_2003.

[UDP-Gal biosynthesis, Gal => UDP-Gal (module M00554, complete in this genome)]
(1) alpha-D-Galactose => alpha-D-Galactose 1-phosphate. ATP + alpha-D-Galactose <=> ADP + alpha-D-Galactose 1-phosphate (R01092, EC 2.7.1.6). Catalysed by galactokinase: AEQU_1644.
(2) alpha-D-Galactose 1-phosphate => UDP-alpha-D-galactose. UDP-glucose + alpha-D-Galactose 1-phosphate <=> D-Glucose 1-phosphate + UDP-alpha-D-galactose (R00955, EC 2.7.7.12). Catalysed by UDPglucose--hexose-1-phosphate uridylyltransferase: AEQU_1643.

[UDP-Galf biosynthesis, UDP-Glc => UDP-Galf (module M01004, complete in this genome)]
(1) UDP-glucose <=> UDP-alpha-D-galactose (R00291, EC 5.1.3.2). Catalysed by UDP-glucose 4-epimerase: AEQU_0092.
(2) UDP-alpha-D-galactose <=> UDP-alpha-D-galactofuranose (R00505, EC 5.4.99.9). Catalysed by UDP-galactopyranose mutase: AEQU_1001.

[Further reactions]
dTDP-glucose => dTDP-4-oxo-6-deoxy-D-glucose. dTDP-glucose <=> dTDP-4-oxo-6-deoxy-D-glucose + H2O (R06513, EC 4.2.1.46). Catalysed by dTDP-glucose 4,6-dehydratase: AEQU_0686.
D-Glucose 1-phosphate => UDP-glucose. UTP + D-Glucose 1-phosphate <=> Diphosphate + UDP-glucose (R00289, EC 2.7.7.9). Catalysed by UTP--glucose-1-phosphate uridylyltransferase: AEQU_0570.
alpha-D-Glucose 6-phosphate <=> D-Fructose 6-phosphate (R13199, EC 5.3.1.9). Catalysed by glucose-6-phosphate isomerase: AEQU_0115.
UDP-L-arabinose <=> UDP-L-arabinofuranose (R09009, EC 5.4.99.9). Catalysed by UDP-galactopyranose mutase: AEQU_1001.

[Modules complete in this genome]
UDP-Gal biosynthesis, Gal => UDP-Gal (M00554)
UDP-GlcNAc biosynthesis, prokaryotes, Fru-6P => UDP-GlcNAc (M00909)
UDP-MurNAc biosynthesis, Fru-6P => UDP-MurNAc (M00995)
UDP-Galf biosynthesis, UDP-Glc => UDP-Galf (M01004)
